A KEGG organism pathway
Organism: Eubacterium siraeum V10Sc8a (Prokaryotes > Bacteria > Clostridia > unclassified Oscillospiraceae)
Derived from the reference map by orthology, which does not show that the pathway is active here.

Reaction sequence 1:
(1) D-Fructose 6-phosphate + D-Glyceraldehyde 3-phosphate <=> D-Erythrose 4-phosphate + D-Xylulose 5-phosphate (R01067, EC 2.2.1.1). Catalysed by transketolase: ES1_01950, ES1_01960.
(2) D-Erythrose 4-phosphate + D-Fructose 6-phosphate <=> Sedoheptulose 7-phosphate + D-Glyceraldehyde 3-phosphate. Sedoheptulose 7-phosphate + D-Glyceraldehyde 3-phosphate <=> D-Erythrose 4-phosphate + D-Fructose 6-phosphate (R08575, EC 2.2.1.2). Catalysed by transaldolase: ES1_17350.
(3) Sedoheptulose 7-phosphate + D-Glyceraldehyde 3-phosphate <=> D-Ribose 5-phosphate + D-Xylulose 5-phosphate (R01641, EC 2.2.1.1). Catalysed by transketolase: ES1_01950, ES1_01960.
(4) D-Xylulose 5-phosphate <=> D-Ribulose 5-phosphate. D-Ribulose 5-phosphate <=> D-Xylulose 5-phosphate (R01529, EC 5.1.3.1). Catalysed by ribulose-phosphate 3-epimerase: ES1_25660.
(5) D-Ribulose 5-phosphate <=> D-Ribose 5-phosphate. D-Ribose 5-phosphate <=> D-Ribulose 5-phosphate (R01056, EC 5.3.1.6). Catalysed by ribose 5-phosphate isomerase B: ES1_04370.

Reaction sequence 2:
(1) L-Serine => O-Acetyl-L-serine. L-Serine + Acetyl-CoA <=> O-Acetyl-L-serine + CoA (R00586, EC 2.3.1.30). Catalysed by serine O-acetyltransferase: ES1_03280.
(2) O-Acetyl-L-serine + Hydrogen sulfide => L-Cysteine. O-Acetyl-L-serine + Hydrogen sulfide <=> L-Cysteine + Acetate (R00897, EC 2.5.1.47). Catalysed by cysteine synthase: ES1_25600.

Reaction sequence 3 (genes listed for only part of it):
(1) CO2 + D-Ribulose 1,5-bisphosphate => 3-Phospho-D-glycerate. Reaction R00024. No gene is listed for this step.
(2) 3-Phospho-D-glycerate <=> 3-Phospho-D-glyceroyl phosphate. ATP + 3-Phospho-D-glycerate <=> ADP + 3-Phospho-D-glyceroyl phosphate (R01512, EC 2.7.2.3). Catalysed by phosphoglycerate kinase: ES1_08450.
(3) 3-Phospho-D-glyceroyl phosphate <=> D-Glyceraldehyde 3-phosphate. D-Glyceraldehyde 3-phosphate + Orthophosphate + NAD+ <=> 3-Phospho-D-glyceroyl phosphate + NADH + H+ (R01061, EC 1.2.1.12). Catalysed by glyceraldehyde 3-phosphate dehydrogenase (phosphorylating): ES1_19200.
(4) D-Glyceraldehyde 3-phosphate <=> Glycerone phosphate (R01015, EC 5.3.1.1). Catalysed by triosephosphate isomerase (TIM): ES1_08440.
(5) D-Glyceraldehyde 3-phosphate + Glycerone phosphate <=> D-Fructose 1,6-bisphosphate. D-Fructose 1,6-bisphosphate <=> Glycerone phosphate + D-Glyceraldehyde 3-phosphate (R01068, EC 4.1.2.13). Catalysed by fructose-bisphosphate aldolase, class II: ES1_19480.
(6) D-Fructose 1,6-bisphosphate => D-Fructose 6-phosphate. Reaction R00762. No gene is listed for this step.
(7) D-Fructose 6-phosphate + D-Glyceraldehyde 3-phosphate <=> D-Erythrose 4-phosphate + D-Xylulose 5-phosphate. Reaction R01067 (ES1_01950, ES1_01960), as in step 1 of reaction sequence 1.
(8) D-Erythrose 4-phosphate + Glycerone phosphate => Sedoheptulose 1,7-bisphosphate. Sedoheptulose 1,7-bisphosphate <=> Glycerone phosphate + D-Erythrose 4-phosphate (R01829, EC 4.1.2.13). Catalysed by fructose-bisphosphate aldolase, class II: ES1_19480.
(9) From the product of step 7: D-Erythrose 4-phosphate + D-Fructose 6-phosphate <=> Sedoheptulose 7-phosphate + D-Glyceraldehyde 3-phosphate. Reaction R08575 (ES1_17350), as in step 2 of reaction sequence 1.
(10) From the product of step 8: Sedoheptulose 1,7-bisphosphate => Sedoheptulose 7-phosphate. Reaction R01845. No gene is listed for this step.
(11) Sedoheptulose 7-phosphate + D-Glyceraldehyde 3-phosphate <=> D-Ribose 5-phosphate + D-Xylulose 5-phosphate. Reaction R01641 (ES1_01950, ES1_01960), as in step 3 of reaction sequence 1.
(12) D-Ribose 5-phosphate <=> D-Ribulose 5-phosphate. Reaction R01056 (ES1_04370), as in step 5 of reaction sequence 1.
(13) From the product of step 11: D-Xylulose 5-phosphate <=> D-Ribulose 5-phosphate. Reaction R01529 (ES1_25660), as in step 4 of reaction sequence 1.
(14) D-Ribulose 5-phosphate => D-Ribulose 1,5-bisphosphate. Reaction R01523. No gene is listed for this step.

Reaction sequence 4 (genes listed for only part of it):
(1) alpha-D-Glucose => alpha-D-Glucose 6-phosphate. ATP + alpha-D-Glucose <=> ADP + alpha-D-Glucose 6-phosphate (R01786, EC 2.7.1.2). Catalysed by glucokinase: ES1_01100, ES1_17470.
(2) alpha-D-Glucose 6-phosphate <=> D-Fructose 6-phosphate (R13199, EC 5.3.1.9). Catalysed by glucose-6-phosphate isomerase: ES1_14350.
(3) D-Fructose 6-phosphate => D-Fructose 1,6-bisphosphate. ATP + D-Fructose 6-phosphate <=> ADP + D-Fructose 1,6-bisphosphate (R00756, EC 2.7.1.11). Catalysed by 6-phosphofructokinase 1: ES1_01030; ATP-dependent phosphofructokinase / diphosphate-dependent phosphofructokinase: ES1_17320, ES1_26030.
(4) D-Fructose 1,6-bisphosphate <=> Glycerone phosphate + D-Glyceraldehyde 3-phosphate. Reaction R01068 (ES1_19480), as in step 5 of reaction sequence 3.
(5) Glycerone phosphate <=> D-Glyceraldehyde 3-phosphate. Reaction R01015 (ES1_08440), as in step 4 of reaction sequence 3.
(6) D-Glyceraldehyde 3-phosphate <=> 3-Phospho-D-glyceroyl phosphate. Reaction R01061 (ES1_19200), as in step 3 of reaction sequence 3.
(7) 3-Phospho-D-glyceroyl phosphate <=> 3-Phospho-D-glycerate. Reaction R01512 (ES1_08450), as in step 2 of reaction sequence 3.
(8) 3-Phospho-D-glycerate <=> 2-Phospho-D-glycerate. 2-Phospho-D-glycerate <=> 3-Phospho-D-glycerate (R01518, EC 5.4.2.12). Catalysed by 2,3-bisphosphoglycerate-independent phosphoglycerate mutase: ES1_08430; 2,3-bisphosphoglycerate-independent phosphoglycerate mutase: ES1_14490.
(9) 2-Phospho-D-glycerate <=> Phosphoenolpyruvate. Reaction R00658. No gene is listed for this step.
(10) Phosphoenolpyruvate => Pyruvate. ATP + Pyruvate <=> ADP + Phosphoenolpyruvate (R00200, EC 2.7.1.40). Catalysed by pyruvate kinase: ES1_26380.

Reaction sequence 5 (genes listed for only part of it):
(1) 3-Phospho-D-glycerate => 3-Phosphonooxypyruvate. 3-Phospho-D-glycerate + NAD+ <=> 3-Phosphonooxypyruvate + NADH + H+ (R01513, EC 1.1.1.95). Catalysed by D-3-phosphoglycerate dehydrogenase / 2-oxoglutarate reductase: ES1_02450.
(2) 3-Phosphonooxypyruvate => O-Phospho-L-serine. O-Phospho-L-serine + 2-Oxoglutarate <=> 3-Phosphonooxypyruvate + L-Glutamate (R04173, EC 2.6.1.52). Catalysed by phosphoserine aminotransferase: ES1_02460.
(3) O-Phospho-L-serine => L-Serine. Reaction R00582. No gene is listed for this step.

Reaction sequence 6 (genes listed for only part of it):
(1) Oxaloacetate + Acetyl-CoA <=> Citrate. Citrate + CoA <=> Acetyl-CoA + H2O + Oxaloacetate (R00351, EC 2.3.3.5). Catalysed by 2-methylcitrate synthase: ES1_05740.
(2) Citrate => Isocitrate. Reaction R01325 then R01900 or R01324. No gene is listed for this step.
(3) Isocitrate => 2-Oxoglutarate. Isocitrate + NADP+ <=> Oxalosuccinate + NADPH + H+ (R01899, EC 1.1.1.42). Catalysed by isocitrate dehydrogenase: ES1_16300. Then: Oxalosuccinate <=> 2-Oxoglutarate + CO2 (R00268, EC 1.1.1.42). Catalysed by isocitrate dehydrogenase: ES1_16300. Alternatively: Isocitrate + NADP+ <=> 2-Oxoglutarate + CO2 + NADPH + H+ (R00267, EC 1.1.1.42). Catalysed by isocitrate dehydrogenase: ES1_16300.

Further reactions:
Acetyl-CoA => Malonyl-CoA. ATP + Acetyl-CoA + HCO3- <=> ADP + Orthophosphate + Malonyl-CoA (R00742, EC 6.4.1.2). Catalysed by acetyl-CoA carboxylase, biotin carboxylase subunit: ES1_25770; acetyl-CoA carboxylase carboxyl transferase subunit alpha: ES1_25750; acetyl-CoA carboxylase carboxyl transferase subunit beta: ES1_25760; acetyl-CoA carboxylase biotin carboxyl carrier protein: ES1_25790.
Fumarate <=> (S)-Malate. (S)-Malate <=> Fumarate + H2O (R01082, EC 4.2.1.2). Catalysed by fumarate hydratase subunit alpha: ES1_25890.
Acetyl-CoA <=> Pyruvate. 2 Reduced ferredoxin + Acetyl-CoA + CO2 + 2 H+ <=> 2 Oxidized ferredoxin + Pyruvate + CoA (R01196, EC 1.2.7.1, 1.2.7.11). Catalysed by 2-oxoglutarate/2-oxoacid ferredoxin oxidoreductase subunit alpha: ES1_11220; 2-oxoglutarate/2-oxoacid ferredoxin oxidoreductase subunit beta: ES1_11230; pyruvate-ferredoxin/flavodoxin oxidoreductase: ES1_23840.
Acetyl-CoA <=> Pyruvate. Pyruvate + CoA + Oxidized flavodoxin <=> Acetyl-CoA + CO2 + Reduced flavodoxin (R10866, EC 1.2.8.1). Catalysed by pyruvate-ferredoxin/flavodoxin oxidoreductase: ES1_23840.
Pyruvate => Phosphoenolpyruvate. ATP + Pyruvate + Orthophosphate <=> AMP + Phosphoenolpyruvate + Diphosphate (R00206, EC 2.7.9.1). Catalysed by pyruvate, orthophosphate dikinase: ES1_08210.
Succinyl-CoA <=> 2-Oxoglutarate. 2 Reduced ferredoxin + Succinyl-CoA + CO2 + 2 H+ <=> 2 Oxidized ferredoxin + 2-Oxoglutarate + CoA (R01197, EC 1.2.7.11, 1.2.7.3). Catalysed by 2-oxoglutarate/2-oxoacid ferredoxin oxidoreductase subunit alpha: ES1_11220; 2-oxoglutarate/2-oxoacid ferredoxin oxidoreductase subunit beta: ES1_11230; 2-oxoglutarate ferredoxin oxidoreductase subunit delta: ES1_11210; 2-oxoglutarate ferredoxin oxidoreductase subunit gamma: ES1_11240.
(S)-Malate <=> Pyruvate. (S)-Malate + NAD+ <=> Pyruvate + CO2 + NADH + H+ (R00214, EC 1.1.1.38). Catalysed by malate dehydrogenase (oxaloacetate-decarboxylating): ES1_20900.
Acetate <=> Acetyl phosphate. ATP + Acetate <=> ADP + Acetyl phosphate (R00315, EC 2.7.2.1). Catalysed by acetate kinase: ES1_07320.
Acetate => Acetyl-CoA. ATP + Acetate + CoA <=> AMP + Diphosphate + Acetyl-CoA (R00235, EC 6.2.1.1). Catalysed by acetyl-CoA synthetase: ES1_15390.
CO2 <=> CO. CO + H2O + 2 Oxidized ferredoxin <=> CO2 + 2 Reduced ferredoxin + 2 H+ (R07157, EC 1.2.7.4). Catalysed by anaerobic carbon-monoxide dehydrogenase iron sulfur subunit: ES1_07080.
Formate + Tetrahydrofolate => 10-Formyltetrahydrofolate. Tetrahydrofolate + Formate + ATP <=> ADP + Orthophosphate + 10-Formyltetrahydrofolate (R00943, EC 6.3.4.3). Catalysed by formate--tetrahydrofolate ligase: ES1_04400.
10-Formyltetrahydrofolate => 5,10-Methenyltetrahydrofolate. 5,10-Methenyltetrahydrofolate + H2O <=> 10-Formyltetrahydrofolate + H+ (R01655, EC 3.5.4.9). Catalysed by methylenetetrahydrofolate dehydrogenase (NADP+) / methenyltetrahydrofolate cyclohydrolase: ES1_21390.
5,10-Methenyltetrahydrofolate => 5,10-Methylenetetrahydrofolate. 5,10-Methylenetetrahydrofolate + NADP+ <=> 5,10-Methenyltetrahydrofolate + NADPH (R01220, EC 1.5.1.5). Catalysed by methylenetetrahydrofolate dehydrogenase (NADP+) / methenyltetrahydrofolate cyclohydrolase: ES1_21390.
5,10-Methylenetetrahydrofolate => 5-Methyltetrahydrofolate. 5-Methyltetrahydrofolate + NAD+ <=> 5,10-Methylenetetrahydrofolate + NADH + H+ (R07168, EC 1.5.1.54). Catalysed by methylenetetrahydrofolate reductase (NADH): ES1_09360.
2-Dehydro-3-deoxy-D-gluconate => 2-Dehydro-3-deoxy-6-phospho-D-gluconate. ATP + 2-Dehydro-3-deoxy-D-gluconate <=> ADP + 2-Dehydro-3-deoxy-6-phospho-D-gluconate (R01541, EC 2.7.1.45). Catalysed by 2-dehydro-3-deoxygluconokinase: ES1_22740.
D-Ribose 5-phosphate <=> 5-Phospho-alpha-D-ribose 1-diphosphate. ATP + D-Ribose 5-phosphate <=> AMP + 5-Phospho-alpha-D-ribose 1-diphosphate (R01049, EC 2.7.6.1). Catalysed by ribose-phosphate pyrophosphokinase: ES1_17370.
alpha-D-Glucose 6-phosphate <=> beta-D-Fructose 6-phosphate (R02740, EC 5.3.1.9). Catalysed by glucose-6-phosphate isomerase: ES1_14350.
L-Serine => Ammonia + Pyruvate. L-Serine <=> Pyruvate + Ammonia (R00220, EC 4.3.1.19). Catalysed by threonine dehydratase: ES1_20840.

The pathway described above: Carbon metabolism - Eubacterium siraeum V10Sc8a
KEGG pathway esr01200
Class: Pathway map

Carbon metabolism is the most basic aspect of life. This map presents an overall view of central carbon metabolism, where the number of carbons is shown for each compound denoted by a circle, excluding a cofactor (CoA, CoM, THF, or THMPT) that is replaced by an asterisk. The map contains carbon utilization pathways of glycolysis (map00010), pentose phosphate pathway (map00030), and citrate cycle (map00020), and six known carbon fixation pathways (map00710 and map00720) as well as some pathways of methane metabolism (map00680). The six carbon fixation pathways are: (1) reductive pentose phosphate cycle (Calvin cycle) in plants and cyanobacteria that perform oxygenic photosynthesis, (2) reductive citrate cycle in photosynthetic green sulfur bacteria and some chemolithoautotrophs, (3) 3-hydroxypropionate bi-cycle in photosynthetic green nonsulfur bacteria, two variants of 4-hydroxybutyrate pathways in Crenarchaeota called (4) hydroxypropionate-hydroxybutyrate cycle and (5) dicarboxylate-hydroxybutyrate cycle, and (6) reductive acetyl-CoA pathway in methanogenic bacteria.

Modules complete in this genome:
Cysteine biosynthesis, serine => cysteine (M00021)
PRPP biosynthesis, ribose-5P => PRPP (M00005)
Pentose phosphate pathway, non-oxidative phase, fructose-6P => ribose-5P (M00007)
Pyruvate oxidation, pyruvate => acetyl-CoA (M00307)
